Starch and sucrose metabolism in Homo sapiens
Subsystem of blankName (saracardoso/Metabolic_Models), a genome-scale metabolic model of Homo sapiens. It holds 38 reactions and 31 genes.

- H2O + 2 NAD+ + UDP-glucose => 3 H+ + 2 NADH + UDP-glucuronate in the cytosol. MAR04122 (EC 1.1.1.22), encoded by UGDH. PMID 9737970, 9850599.
- H2O + trehalose => 2 glucose in the extracellular. MAR04837 (EC 3.2.1.28), encoded by TREH or PGGHG. PMID 5125320, 8222277, 8773341, 9427547. Closed in the default model.
- UDP-glucose => H+ + UDP + glycogen in the cytosol. MAR09727 (EC 2.4.1.11), encoded by GYS1 or GYS2 or PPP1R3C or PPP1R3B. Closed in the default model.
- H2O + maltodecaose => fructose + maltononaose in the cytosol. MAR08568 (EC 3.2.1.1), encoded by LYZL1 or AMY1B or AMY1C or AMY1A or AMY2B or AMY2A. Closed in the default model.
- 2 H2O + maltononaose => 2 fructose + maltoheptaose in the cytosol. MAR08570 (EC 3.2.1.1), encoded by LYZL1 or AMY1B or AMY1C or AMY1A or AMY2B or AMY2A. Closed in the default model.
- H2O + maltoheptaose => fructose + maltohexaose in the cytosol. MAR08572 (EC 3.2.1.1), encoded by LYZL1 or AMY1B or AMY1C or AMY1A or AMY2B or AMY2A. Closed in the default model.
- H2O + maltohexaose => fructose + maltopentaose in the cytosol. MAR08574 (EC 3.2.1.1), encoded by LYZL1 or AMY1B or AMY1C or AMY1A or AMY2B or AMY2A. Closed in the default model.
- H2O + maltopentaose => fructose + maltotetraose in the cytosol. MAR08576 (EC 3.2.1.1), encoded by LYZL1 or AMY1B or AMY1C or AMY1A or AMY2B or AMY2A. Closed in the default model.
- H2O + maltotetraose => fructose + maltotriose in the cytosol. MAR08578 (EC 3.2.1.1), encoded by LYZL1 or AMY1B or AMY1C or AMY1A or AMY2B or AMY2A.
- H2O + maltotriose => glucose + maltose in the cytosol. MAR08591 (EC 3.2.1.20), encoded by GANC or MGAM.
- H2O + maltose => 2 fructose in the cytosol. MAR08582 (EC 3.2.1.1), encoded by LYZL1 or AMY1B or AMY1C or AMY1A or AMY2B or AMY2A. Closed in the default model.
- H2O + maltose => 2 glucose in the cytosol. MAR08587 (EC 3.2.1.20), encoded by GANC or MGAM.
- H2O + maltotriose => fructose + maltose in the cytosol. MAR08580 (EC 3.2.1.1), encoded by LYZL1 or AMY1B or AMY1C or AMY1A or AMY2B or AMY2A. Closed in the default model.
- H2O + maltodecaose => glucose + maltononaose in the extracellular. MAR08569 (EC 3.2.1.1), encoded by LYZL1 or AMY1B or AMY1C or AMY1A or AMY2B or AMY2A. Closed in the default model.
- 2 H2O + maltononaose => 2 glucose + maltoheptaose in the extracellular. MAR08571 (EC 3.2.1.1), encoded by LYZL1 or AMY1B or AMY1C or AMY1A or AMY2B or AMY2A. Closed in the default model.
- H2O + maltoheptaose => glucose + maltohexaose in the extracellular. MAR08573 (EC 3.2.1.1), encoded by LYZL1 or AMY1B or AMY1C or AMY1A or AMY2B or AMY2A. Closed in the default model.
- H2O + maltohexaose => glucose + maltopentaose in the extracellular. MAR08575 (EC 3.2.1.1), encoded by LYZL1 or AMY1B or AMY1C or AMY1A or AMY2B or AMY2A. Closed in the default model.
- H2O + maltopentaose => glucose + maltotetraose in the extracellular. MAR08577 (EC 3.2.1.1), encoded by LYZL1 or AMY1B or AMY1C or AMY1A or AMY2B or AMY2A. Closed in the default model.
- H2O + maltotetraose => glucose + maltotriose in the extracellular. MAR08579 (EC 3.2.1.1), encoded by LYZL1 or AMY1B or AMY1C or AMY1A or AMY2B or AMY2A. Closed in the default model.
- H2O + maltotriose => glucose + maltose in the extracellular. MAR08581 (EC 3.2.1.1), encoded by LYZL1 or AMY1B or AMY1C or AMY1A or AMY2B or AMY2A. Closed in the default model.
- H2O + maltose => 2 glucose in the extracellular. MAR03989 (EC 3.2.1.20), encoded by CAPN3 or GAA or GANC or MGAM. PMID 1885588, 2141837, 3128290, 6362728, 7358666. Closed in the default model.
- H2O + maltotriose => glucose + maltose in the lysosome. MAR08592 (EC 3.2.1.20), encoded by GAA. Closed in the default model.
- H2O + maltose => 2 glucose in the lysosome. MAR08589 (EC 3.2.1.20), encoded by GAA. Closed in the default model.
- 8 H2O + starch structure 1 => 8 glucose + starch structure 2 in the extracellular. MAR08583 (EC 3.2.1.3), encoded by MGAM. Closed in the default model.
- H2O + starch structure 2 => glucose + maltose in the extracellular. MAR08584 (EC 3.2.1.10), encoded by SI. Closed in the default model.
- 8 H2O + glycogenin G4G7 => 8 glucose + Glycogen, Structure 4 (Glycogenin-1,6-{2[1,4-Glc], [1,4-Glc]}) in the extracellular. Alpha-Amylase, Extracellular (Glygn2 -> Glygn4) (EC 3.2.1.1), encoded by (SLC7A9 and SLC3A1) or SLC3A2 or AMY1B or AMY1C or AMY1A or AMY2B or AMY2A. Closed in the default model.
- H2O + Glycogen, Structure 4 (Glycogenin-1,6-{2[1,4-Glc], [1,4-Glc]}) => glucose + Glycogen, Structure 5 (Glycogenin-2[1,4-Glc]) in the extracellular. Oligo-1, 6-Glucosidase (Glygn4 -> Glygn5), Extracellular (EC 3.2.1.10), encoded by SI. Closed in the default model.
- H2O + trehalose => 2 glucose in the cytosol. Alpha, Alpha-Trehalase (EC 3.2.1.28), encoded by TREH or PGGHG. Closed in the default model.
- H2O + UDP-glucose => 2 H+ + UMP + glucose-1-phosphate in the extracellular. UDPglucose Pyrophosphohydrolase (EC 3.6.1.45), encoded by ENPP3 or ENPP1. PMID 11579996, 11946484, 12429023, 12846830, 1315502, 2822037, 2848456, 3001038, 4403504, 7532398, 7860751, 8001561.
- glycogenin + 8 UDP-glucose => glycogenin G8 + 8 H+ + 8 UDP in the cytosol. MAR05395 (EC 2.4.1.186), encoded by GYG2 or GYG1. PMID 12133002, 4475632, 5810070.
- glycogenin G8 + 3 UDP-glucose => glycogenin G11 + 3 H+ + 3 UDP in the cytosol. MAR05396 (EC 2.4.1.11), encoded by GYG2 or GYS1 or GYS2 or GYG1. PMID 12133002, 4475632, 5810070.
- glycogenin G11 => glycogenin G4G7 in the cytosol. MAR05397 (EC 2.4.1.18), encoded by GBE1. PMID 12133002, 4475632, 5810070.
- glycogenin G4G7 + 3 Pi => 3 glucose-1-phosphate + glycogenin G4G4 in the cytosol. MAR05398 (EC 2.4.1.1), encoded by PYGM or PYGL or PYGB. PMID 12133002, 4475632, 5810070.
- 1,3-bisphospho-D-glycerate + glucose-1-phosphate => 3-phospho-D-glycerate + glucose-1,6-bisphosphate in the cytosol. MAR08585 (EC 2.7.1.106), encoded by PGM2L1.
- glycogenin G4G4 => glycogenin G7G1 in the cytosol. MAR05399 (EC 2.4.1.25), encoded by AGL. PMID 12133002, 4475632, 5810070.
- glycogenin G7G1 + H2O => glucose + glycogenin G7 in the cytosol. MAR05400 (EC 3.2.1.33), encoded by AGL. PMID 12133002, 4475632, 5810070.
- glycogenin G7 + 7 Pi => 7 glucose-1-phosphate + glycogenin in the cytosol. MAR05401 (EC 2.4.1.1), encoded by PYGM or PYGL or PYGB. PMID 12133002, 4475632, 5810070.
- glycogenin G4G4 + H2O => glucose + glycogenin G7 in the cytosol. Glycogen Debranching Enzyme (EC 3.2.1.33), encoded by AGL. PMID 1374391.